Pathway: Microbial metabolism in diverse environments - Gemmata massiliana (part 2 of 2)
KEGG pathway gms01120
Organism: Gemmata massiliana (Prokaryotes > Bacteria > Planctomycetota > Gemmata)
Derived from the reference map by orthology, which does not show that the pathway is active here.

[Further reactions]
* Oxaloacetate <=> Phosphoenolpyruvate. GTP + Oxaloacetate <=> GDP + Phosphoenolpyruvate + CO2 (R00431, EC 4.1.1.32). Catalysed by phosphoenolpyruvate carboxykinase (GTP): SOIL9_05870.
* Oxaloacetate <=> Phosphoenolpyruvate. ITP + Oxaloacetate <=> IDP + Phosphoenolpyruvate + CO2 (R00726, EC 4.1.1.32). Catalysed by phosphoenolpyruvate carboxykinase (GTP): SOIL9_05870.
* L-Glutamate <=> L-Glutamine. 2 L-Glutamate + 2 Oxidized ferredoxin <=> L-Glutamine + 2-Oxoglutarate + 2 Reduced ferredoxin + 2 H+ (R00021, EC 1.4.7.1). Catalysed by glutamate synthase (ferredoxin): SOIL9_14000, SOIL9_28990.
* L-Glutamate <=> L-Glutamine. 2 L-Glutamate + NADP+ <=> L-Glutamine + 2-Oxoglutarate + NADPH + H+ (R00114, EC 1.4.1.13). Catalysed by glutamate synthase (NADPH) small chain: SOIL9_28980.
* L-Glutamate <=> 2-Oxoglutarate. L-Glutamate + NAD+ + H2O <=> 2-Oxoglutarate + Ammonia + NADH + H+ (R00243, EC 1.4.1.3). Catalysed by glutamate dehydrogenase (NAD(P)+): SOIL9_23100.
* 2-Oxoglutarate <=> Succinyl-CoA. 2-Oxoglutarate + CoA + NAD+ <=> Succinyl-CoA + CO2 + NADH + H+ (R08549, EC 1.2.1.105). Catalysed by 2-oxoglutarate dehydrogenase E1 component: SOIL9_74400; dihydrolipoyl dehydrogenase: SOIL9_55200, SOIL9_74420; 2-oxoglutarate dehydrogenase E2 component (dihydrolipoamide succinyltransferase): SOIL9_74410.
* 4-Aminobutanoate <=> Succinate semialdehyde. 4-Aminobutanoate + 2-Oxoglutarate <=> Succinate semialdehyde + L-Glutamate (R01648, EC 2.6.1.19). Catalysed by 4-aminobutyrate aminotransferase: SOIL9_82970; 4-aminobutyrate aminotransferase / (S)-3-amino-2-methylpropionate transaminase / 5-aminovalerate transaminase: SOIL9_27560.
* L-Glutamate <=> L-Glutamyl-tRNA(Glu). tRNA(Glu) + L-Glutamate + ATP <=> L-Glutamyl-tRNA(Glu) + Diphosphate + AMP (R05578, EC 6.1.1.17). Catalysed by glutamyl-tRNA synthetase: SOIL9_05650.
* L-Glutamyl-tRNA(Glu) <=> (S)-4-Amino-5-oxopentanoate. L-Glutamyl-tRNA(Glu) + NADPH + H+ <=> (S)-4-Amino-5-oxopentanoate + tRNA(Glu) + NADP+ (R04109, EC 1.2.1.70). Catalysed by glutamyl-tRNA reductase: SOIL9_07070.
* (S)-4-Amino-5-oxopentanoate <=> 5-Aminolevulinate. 5-Aminolevulinate <=> (S)-4-Amino-5-oxopentanoate (R02272, EC 5.4.3.8). Catalysed by glutamate-1-semialdehyde 2,1-aminomutase: SOIL9_17110, SOIL9_31160.
* 5-Aminolevulinate <=> Porphobilinogen. 2 5-Aminolevulinate <=> Porphobilinogen + 2 H2O (R00036, EC 4.2.1.24). Catalysed by porphobilinogen synthase: SOIL9_11820.
* Porphobilinogen <=> Hydroxymethylbilane. 4 Porphobilinogen + H2O <=> Hydroxymethylbilane + 4 Ammonia (R00084, EC 2.5.1.61). Catalysed by hydroxymethylbilane synthase: SOIL9_16080.
* Hydroxymethylbilane <=> Uroporphyrinogen III. Hydroxymethylbilane <=> Uroporphyrinogen III + H2O (R03165, EC 4.2.1.75). Catalysed by uroporphyrinogen III methyltransferase / synthase: SOIL9_34110.
* Uroporphyrinogen III <=> Precorrin 2. 2 S-Adenosyl-L-methionine + Uroporphyrinogen III <=> 2 S-Adenosyl-L-homocysteine + Precorrin 2 (R03194, EC 2.1.1.107). Catalysed by uroporphyrin-III C-methyltransferase: SOIL9_67640; uroporphyrinogen III methyltransferase / synthase: SOIL9_34110.
* Isocitrate <=> 2-Oxoglutarate. Isocitrate + NAD+ <=> 2-Oxoglutarate + CO2 + NADH + H+ (R00709, EC 1.1.1.41). Catalysed by isocitrate dehydrogenase (NAD+): SOIL9_08550, SOIL9_08600.
* 3-Phospho-D-glycerate <=> 3-Phosphonooxypyruvate. 3-Phospho-D-glycerate + NAD+ <=> 3-Phosphonooxypyruvate + NADH + H+ (R01513, EC 1.1.1.95). Catalysed by D-3-phosphoglycerate dehydrogenase / 2-oxoglutarate reductase: SOIL9_03290, SOIL9_06550.
* D-Fructose 6-phosphate <=> D-Erythrose 4-phosphate. D-Fructose 6-phosphate + Orthophosphate <=> Acetyl phosphate + D-Erythrose 4-phosphate + H2O (R00761, EC 4.1.2.22). Catalysed by xylulose-5-phosphate/fructose-6-phosphate phosphoketolase: SOIL9_07540, SOIL9_08780.
* D-Fructose 6-phosphate <=> D-Fructose 1,6-bisphosphate. Diphosphate + D-Fructose 6-phosphate <=> Orthophosphate + D-Fructose 1,6-bisphosphate (R00764, EC 2.7.1.90). Catalysed by ATP-dependent phosphofructokinase / diphosphate-dependent phosphofructokinase: SOIL9_10520.
* D-Ribose 5-phosphate <=> 5-Phospho-alpha-D-ribose 1-diphosphate. ATP + D-Ribose 5-phosphate <=> AMP + 5-Phospho-alpha-D-ribose 1-diphosphate (R01049, EC 2.7.6.1). Catalysed by ribose-phosphate pyrophosphokinase: SOIL9_03320.
* L-Serine <=> O-Acetyl-L-serine. L-Serine + Acetyl-CoA <=> O-Acetyl-L-serine + CoA (R00586, EC 2.3.1.30). Catalysed by serine O-acetyltransferase: SOIL9_13760, SOIL9_71120.
* Hydrogen sulfide + O-Acetyl-L-serine <=> Acetate + L-Cysteine. O-Acetyl-L-serine + Hydrogen sulfide <=> L-Cysteine + Acetate (R00897, EC 2.5.1.47). Catalysed by cysteine synthase: SOIL9_40400, SOIL9_70840, SOIL9_74610.
* L-Serine <=> 5,10-Methylenetetrahydromethanopterin. L-Serine + 5,6,7,8-Tetrahydromethanopterin <=> 5,10-Methylenetetrahydromethanopterin + Glycine + H2O (R09099, EC 2.1.2.1). Catalysed by glycine hydroxymethyltransferase: SOIL9_10300.
* 5,10-Methylenetetrahydromethanopterin <=> 5,10-Methenyltetrahydromethanopterin. 5,10-Methylenetetrahydromethanopterin + NADP+ <=> 5,10-Methenyltetrahydromethanopterin + NADPH (R08059, EC 1.5.1.-). Catalysed by methylenetetrahydrofolate/methylenetetrahydromethanopterin dehydrogenase (NADP+): SOIL9_75900.
* 2-Phospho-D-glycerate <=> 3-Phospho-D-glycerate (R01518, EC 5.4.2.11, 5.4.2.12). Catalysed by 2,3-bisphosphoglycerate-dependent phosphoglycerate mutase: SOIL9_41790; 2,3-bisphosphoglycerate-independent phosphoglycerate mutase: SOIL9_54780, SOIL9_73600.
* alpha-D-Glucose 6-phosphate <=> beta-D-Fructose 6-phosphate (R02740, EC 5.3.1.9). Catalysed by glucose-6-phosphate isomerase: SOIL9_54790, SOIL9_63350.
* Homogentisate <=> 4-Maleylacetoacetate. Homogentisate + Oxygen <=> 4-Maleylacetoacetate (R02519, EC 1.13.11.5). Catalysed by homogentisate 1,2-dioxygenase: SOIL9_61770.
* 4-Hydroxybenzoate <=> Phenol. 4-Hydroxybenzoate <=> Phenol + CO2 (R01238, EC 4.1.1.61). Catalysed by flavin prenyltransferase: SOIL9_29930.
* 3,4-Dihydroxybenzoate <=> 3-Carboxy-cis,cis-muconate. 3,4-Dihydroxybenzoate + Oxygen <=> 3-Carboxy-cis,cis-muconate (R01631, EC 1.13.11.3). Catalysed by protocatechuate 3,4-dioxygenase, beta subunit: SOIL9_66480, SOIL9_77080.
* Formate <=> CO2. Formate + NAD+ <=> H+ + CO2 + NADH (R00519, EC 1.17.1.9). Catalysed by formate dehydrogenase beta subunit: SOIL9_54220.
* Formylmethanofuran <=> Formate. Formylmethanofuran + H2O <=> Formate + Methanofuran (R08060, EC 1.2.7.12). Catalysed by formylmethanofuran dehydrogenase subunit A: SOIL9_09740; formylmethanofuran dehydrogenase subunit B: SOIL9_85210; formylmethanofuran dehydrogenase subunit C: SOIL9_22190.
* S-(Hydroxymethyl)glutathione <=> S-Formylglutathione. S-(Hydroxymethyl)glutathione + NAD+ <=> S-Formylglutathione + NADH + H+ (R06983, EC 1.1.1.284). Catalysed by S-(hydroxymethyl)glutathione dehydrogenase / alcohol dehydrogenase: SOIL9_38310.
* Formaldehyde <=> 5,10-Methylenetetrahydromethanopterin. 5,6,7,8-Tetrahydromethanopterin + Formaldehyde <=> 5,10-Methylenetetrahydromethanopterin + H2O (R08058, EC 4.2.1.147). Catalysed by 5,6,7,8-tetrahydromethanopterin hydro-lyase: SOIL9_33500, SOIL9_33510, SOIL9_75910.
* D-Gluconic acid <=> 6-Phospho-D-gluconate. ATP + D-Gluconic acid <=> ADP + 6-Phospho-D-gluconate (R01737, EC 2.7.1.12). Catalysed by gluconokinase: SOIL9_70870.
* L-Aspartate 4-semialdehyde <=> (2S,4S)-4-Hydroxy-2,3,4,5-tetrahydrodipicolinate. L-Aspartate 4-semialdehyde + Pyruvate <=> (2S,4S)-4-Hydroxy-2,3,4,5-tetrahydrodipicolinate + H2O (R10147, EC 4.3.3.7). Catalysed by 4-hydroxy-tetrahydrodipicolinate synthase: SOIL9_10780, SOIL9_54760.
* (2S,3S)-2-Acetamido-3-hydroxy-4-aminobutyrate <=> 4-Amino-L-allothreonine. (2S,3S)-2-Acetamido-3-hydroxy-4-aminobutyrate + H2O <=> 4-Amino-L-allothreonine + Acetate (R13639, EC 3.5.1.125). Catalysed by N2-acetyl-L-2,4-diaminobutanoate deacetylase: SOIL9_12590.
* D-Tagaturonate <=> D-Fructuronate (R11624, EC 5.1.2.7). Catalysed by tagaturonate epimerase: SOIL9_39680.
* Xanthine <=> Urate. Xanthine + NAD+ + H2O <=> Urate + NADH + H+ (R02103, EC 1.17.1.4). Catalysed by xanthine dehydrogenase YagR molybdenum-binding subunit: SOIL9_60920; xanthine dehydrogenase YagS FAD-binding subunit: SOIL9_60930; xanthine dehydrogenase YagT iron-sulfur-binding subunit: SOIL9_60940.
* Ammonia <=> L-Glutamine. ATP + L-Glutamate + Ammonia <=> ADP + Orthophosphate + L-Glutamine (R00253, EC 6.3.1.2). Catalysed by glutamine synthetase: SOIL9_63500, SOIL9_75110.
* Acrylic acid <=> Propenoyl-CoA. Acetyl-CoA + Acrylic acid <=> Acetate + Propenoyl-CoA (R05509, EC 2.8.3.12). Catalysed by glutaconate CoA-transferase, subunit A: SOIL9_79780; glutaconate CoA-transferase, subunit B: SOIL9_71090.
* 3'-Phosphoadenylyl sulfate <=> Adenylyl sulfate. 3'-Phosphoadenylyl sulfate + H2O <=> Adenylyl sulfate + Orthophosphate (R00508, EC 3.1.3.7). Catalysed by 3'(2'), 5'-bisphosphate nucleotidase: SOIL9_16180; bifunctional oligoribonuclease and PAP phosphatase NrnA: SOIL9_66330.
* Methanethiol <=> Hydrogen sulfide. Methanethiol + Oxygen + H2O <=> Hydrogen sulfide + Formaldehyde + Hydrogen peroxide (R01851, EC 1.8.3.4). Catalysed by methanethiol oxidase: SOIL9_59250.
* Thiosulfate <=> Sulfite. Thiosulfate + Cyanide ion <=> Sulfite + Thiocyanate (R01931, EC 2.8.1.1). Catalysed by thiosulfate/3-mercaptopyruvate sulfurtransferase: SOIL9_47510, SOIL9_82380.
* D-Glucose 1-phosphate <=> UDP-glucose. UTP + D-Glucose 1-phosphate <=> Diphosphate + UDP-glucose (R00289, EC 2.7.7.9). Catalysed by UTP--glucose-1-phosphate uridylyltransferase: SOIL9_23940.
* UDP-glucose <=> UDP-glucuronate. UDP-glucose + H2O + 2 NAD+ <=> UDP-glucuronate + 2 NADH + 2 H+ (R00286, EC 1.1.1.22). Catalysed by UDPglucose 6-dehydrogenase: SOIL9_09510, SOIL9_49810.
* Ethanol <=> Acetaldehyde. Ethanol + NADP+ <=> Acetaldehyde + NADPH + H+ (R00746, EC 1.1.1.2). Catalysed by alcohol/geraniol dehydrogenase (NADP+): SOIL9_73480; alcohol dehydrogenase (NADP+): SOIL9_45700.
* Ethanol <=> Acetaldehyde. Ethanol + NAD+ <=> Acetaldehyde + NADH + H+ (R00754, EC 1.1.1.1). Catalysed by S-(hydroxymethyl)glutathione dehydrogenase / alcohol dehydrogenase: SOIL9_38310.
* D-Glucose 1-phosphate <=> alpha-D-Glucose. D-Glucose 1-phosphate + H2O <=> alpha-D-Glucose + Orthophosphate (R00947, EC 3.1.3.10). Catalysed by glucose-1-phosphatase: SOIL9_10290.
* alpha-D-Glucose <=> beta-D-Glucose (R01602, EC 5.1.3.3). Catalysed by aldose 1-epimerase: SOIL9_27070, SOIL9_79330.
* beta-D-Glucose <=> D-Glucono-1,5-lactone. beta-D-Glucose + NAD+ <=> D-Glucono-1,5-lactone + NADH + H+ (R01520, EC 1.1.1.47). Catalysed by glucose 1-dehydrogenase: SOIL9_27200.
* D-Glucono-1,5-lactone <=> D-Gluconic acid. D-Glucono-1,5-lactone + H2O <=> D-Gluconic acid (R01519, EC 3.1.1.17). Catalysed by gluconolactonase: SOIL9_07210, SOIL9_42460, SOIL9_69090.
* beta-D-Glucose <=> D-Glucono-1,5-lactone. beta-D-Glucose + NADP+ <=> D-Glucono-1,5-lactone + NADPH + H+ (R01521, EC 1.1.1.47). Catalysed by glucose 1-dehydrogenase: SOIL9_27200.
* beta-D-Glucose <=> beta-D-Glucose 6-phosphate. ATP + beta-D-Glucose <=> ADP + beta-D-Glucose 6-phosphate (R01600, EC 2.7.1.2). Catalysed by glucokinase: SOIL9_18500, SOIL9_18530, SOIL9_83660.
* beta-D-Glucose <=> beta-D-Glucose 6-phosphate. Polyphosphate + beta-D-Glucose <=> Polyphosphate + beta-D-Glucose 6-phosphate (R02187, EC 2.7.1.63). Catalysed by polyphosphate glucokinase: SOIL9_73360.
* alpha-D-Glucose <=> alpha-D-Glucose 6-phosphate. ATP + alpha-D-Glucose <=> ADP + alpha-D-Glucose 6-phosphate (R01786, EC 2.7.1.2). Catalysed by glucokinase: SOIL9_18500, SOIL9_18530, SOIL9_83660.
* alpha-D-Glucose <=> alpha-D-Glucose 6-phosphate. Polyphosphate + alpha-D-Glucose <=> Polyphosphate + alpha-D-Glucose 6-phosphate (R02189, EC 2.7.1.63). Catalysed by polyphosphate glucokinase: SOIL9_73360.
* D-Glucose 1-phosphate <=> alpha-D-Glucose 6-phosphate (R00959, EC 5.4.2.2). Catalysed by phosphoglucomutase: SOIL9_08810, SOIL9_23680, SOIL9_27840.
* myo-Inositol <=> 2,4,6/3,5-Pentahydroxycyclohexanone. myo-Inositol + NAD+ <=> 2,4,6/3,5-Pentahydroxycyclohexanone + NADH + H+ (R01183, EC 1.1.1.18). Catalysed by myo-inositol 2-dehydrogenase / D-chiro-inositol 1-dehydrogenase: SOIL9_11410, SOIL9_31370.
* Benzoyl phosphate <=> Benzoate. Benzoyl phosphate + H2O <=> Benzoate + Orthophosphate (R01421, EC 3.6.1.7). Catalysed by acylphosphatase: SOIL9_31390.
* D-Glucuronate <=> D-Fructuronate (R01482, EC 5.3.1.12). Catalysed by glucuronate isomerase: SOIL9_34710.
* Pyridoxamine <=> Pyridoxal. Pyridoxamine + H2O + Oxygen <=> Pyridoxal + Ammonia + Hydrogen peroxide (R01710, EC 1.4.3.5). Catalysed by pyridoxamine 5'-phosphate oxidase: SOIL9_17740.
* Pyridoxine <=> Pyridoxal. Pyridoxine + Oxygen <=> Pyridoxal + Hydrogen peroxide (R01711, EC 1.4.3.5). Catalysed by pyridoxamine 5'-phosphate oxidase: SOIL9_17740.
* O-Phospho-L-homoserine <=> L-Threonine. O-Phospho-L-homoserine + H2O <=> L-Threonine + Orthophosphate (R01466, EC 4.2.3.1). Catalysed by threonine synthase: SOIL9_03030, SOIL9_38150, SOIL9_50800.
* L-Threonine <=> Glycine. L-Threonine <=> Glycine + Acetaldehyde (R00751, EC 4.1.2.48). Catalysed by threonine aldolase: SOIL9_46480.
* L-Homoserine <=> L-Aspartate 4-semialdehyde. L-Homoserine + NAD+ <=> L-Aspartate 4-semialdehyde + NADH + H+ (R01773, EC 1.1.1.3). Catalysed by homoserine dehydrogenase: SOIL9_67150.
* L-Homoserine <=> L-Aspartate 4-semialdehyde. L-Homoserine + NADP+ <=> L-Aspartate 4-semialdehyde + NADPH + H+ (R01775, EC 1.1.1.3). Catalysed by homoserine dehydrogenase: SOIL9_67150.
* (S)-Lactate <=> Pyruvate. (S)-Lactate + NAD+ <=> Pyruvate + NADH + H+ (R00703, EC 1.1.1.27). Catalysed by L-lactate dehydrogenase: SOIL9_08790.
* 2-Dehydro-3-deoxy-L-rhamnonate <=> 2,4-Diketo-3-deoxy-L-fuconate. 2-Dehydro-3-deoxy-L-rhamnonate + NAD+ <=> 2,4-Diketo-3-deoxy-L-fuconate + NADH + H+ (R11339, EC 1.1.1.401). Catalysed by 2-dehydro-3-deoxy-L-rhamnonate dehydrogenase (NAD+): SOIL9_18330, SOIL9_49820.
* epsilon-Caprolactone <=> 6-Hydroxyhexanoic acid. epsilon-Caprolactone + H2O <=> 6-Hydroxyhexanoic acid (R03751, EC 3.1.1.17). Catalysed by gluconolactonase: SOIL9_07210, SOIL9_42460, SOIL9_69090.
* LL-2,6-Diaminoheptanedioate <=> meso-2,6-Diaminoheptanedioate (R02735, EC 5.1.1.7). Catalysed by diaminopimelate epimerase: SOIL9_28600.
* meso-2,6-Diaminoheptanedioate <=> L-Lysine. meso-2,6-Diaminoheptanedioate <=> L-Lysine + CO2 (R00451, EC 4.1.1.20). Catalysed by diaminopimelate decarboxylase: SOIL9_04340.
* D-Allose 6-phosphate <=> D-Allulose 6-phosphate (R09030, EC 5.3.1.6). Catalysed by ribose 5-phosphate isomerase B: SOIL9_62440.
* Geraniol <=> Geranial. Geraniol + NADP+ <=> Geranial + NADPH + H+ (R03581, EC 1.1.1.183). Catalysed by alcohol/geraniol dehydrogenase (NADP+): SOIL9_73480.
* 2,3,4,5-Tetrahydrodipicolinate <=> (2S,4S)-4-Hydroxy-2,3,4,5-tetrahydrodipicolinate. 2,3,4,5-Tetrahydrodipicolinate + NAD+ + H2O <=> (2S,4S)-4-Hydroxy-2,3,4,5-tetrahydrodipicolinate + NADH + H+ (R04198, EC 1.17.1.8). Catalysed by 4-hydroxy-tetrahydrodipicolinate reductase: SOIL9_03010.
* 2,3,4,5-Tetrahydrodipicolinate <=> (2S,4S)-4-Hydroxy-2,3,4,5-tetrahydrodipicolinate. 2,3,4,5-Tetrahydrodipicolinate + NADP+ + H2O <=> (2S,4S)-4-Hydroxy-2,3,4,5-tetrahydrodipicolinate + NADPH + H+ (R04199, EC 1.17.1.8). Catalysed by 4-hydroxy-tetrahydrodipicolinate reductase: SOIL9_03010.
* 3-Chloro-cis,cis-muconate <=> Protoanemonin. 3-Chloro-cis,cis-muconate <=> Protoanemonin + Hydrochloric acid + CO2 (R05390, EC 5.5.1.1). Catalysed by muconate cycloisomerase: SOIL9_38760.
* Protoanemonin <=> cis-Acetylacrylate. Protoanemonin + H2O <=> cis-Acetylacrylate (R05510, EC 3.1.1.45). Catalysed by carboxymethylenebutenolidase: SOIL9_03620, SOIL9_56170, SOIL9_60580.
* N-Succinyl-LL-2,6-diaminoheptanedioate <=> N-Succinyl-2-L-amino-6-oxoheptanedioate. N-Succinyl-LL-2,6-diaminoheptanedioate + 2-Oxoglutarate <=> N-Succinyl-2-L-amino-6-oxoheptanedioate + L-Glutamate (R04475, EC 2.6.1.17). Catalysed by acetylornithine/N-succinyldiaminopimelate aminotransferase: SOIL9_21890.
* cis-4-Carboxymethylenebut-2-en-4-olide <=> 2-Maleylacetate. cis-4-Carboxymethylenebut-2-en-4-olide + H2O <=> 2-Maleylacetate (R03893, EC 3.1.1.45). Catalysed by carboxymethylenebutenolidase: SOIL9_03620, SOIL9_56170, SOIL9_60580.
* Chloroacetaldehyde <=> Chloroacetic acid. Chloroacetaldehyde + NAD+ + H2O <=> Chloroacetic acid + NADH + H+ (R05286, EC 1.2.1.3). Catalysed by aldehyde dehydrogenase (NAD+): SOIL9_59540, SOIL9_82990.
* Chloroacetic acid <=> Glycolate. Chloroacetic acid + H2O <=> Glycolate + Hydrochloric acid (R05287, EC 3.8.1.2). Catalysed by 2-haloacid dehalogenase: SOIL9_14270.
* 4-Methylmuconolactone <=> 3-Methyl-cis,cis-hexadienedioate (R05300, EC 5.5.1.1). Catalysed by muconate cycloisomerase: SOIL9_38760.
* trans-3-Chloro-2-propene-1-ol <=> trans-3-Chloroallyl aldehyde. trans-3-Chloro-2-propene-1-ol + NAD+ <=> trans-3-Chloroallyl aldehyde + NADH + H+ (R05233, EC 1.1.1.1). Catalysed by S-(hydroxymethyl)glutathione dehydrogenase / alcohol dehydrogenase: SOIL9_38310.
* trans-3-Chloroallyl aldehyde <=> trans-3-Chloroacrylic acid. trans-3-Chloroallyl aldehyde + H2O <=> trans-3-Chloroacrylic acid + 2 H+ (R05237, EC 1.2.1.3). Catalysed by aldehyde dehydrogenase (NAD+): SOIL9_59540, SOIL9_82990.
* cis-3-Chloro-2-propene-1-ol <=> cis-3-Chloroallyl aldehyde. cis-3-Chloro-2-propene-1-ol + NAD+ <=> cis-3-Chloroallyl aldehyde + NADH + H+ (R05234, EC 1.1.1.1). Catalysed by S-(hydroxymethyl)glutathione dehydrogenase / alcohol dehydrogenase: SOIL9_38310.
* cis-3-Chloroallyl aldehyde <=> cis-3-Chloroacrylic acid. cis-3-Chloroallyl aldehyde + H2O <=> cis-3-Chloroacrylic acid + 2 H+ (R05238, EC 1.2.1.3). Catalysed by aldehyde dehydrogenase (NAD+): SOIL9_59540, SOIL9_82990.
* cis-2-Chloro-4-carboxymethylenebut-2-en-1,4-olide <=> 2-Chloromaleylacetate. cis-2-Chloro-4-carboxymethylenebut-2-en-1,4-olide + H2O <=> 2-Chloromaleylacetate (R05511, EC 3.1.1.45). Catalysed by carboxymethylenebutenolidase: SOIL9_03620, SOIL9_56170, SOIL9_60580.
* trans-4-Carboxymethylenebut-2-en-4-olide <=> 2-Maleylacetate. trans-4-Carboxymethylenebut-2-en-4-olide + H2O <=> 2-Maleylacetate (R06838, EC 3.1.1.45). Catalysed by carboxymethylenebutenolidase: SOIL9_03620, SOIL9_56170, SOIL9_60580.
* N-Cyclohexylformamide <=> Cyclohexyl isocyanide. N-Cyclohexylformamide <=> Cyclohexyl isocyanide + H2O (R05771, EC 4.2.1.103). Catalysed by cyclohexyl-isocyanide hydratase: SOIL9_31660.
* 2,5-Dichloro-carboxymethylenebut-2-en-4-olide <=> 2,5-Dichloro-4-oxohex-2-enedioate. 2,5-Dichloro-carboxymethylenebut-2-en-4-olide + H2O <=> 2,5-Dichloro-4-oxohex-2-enedioate (R06835, EC 3.1.1.45). Catalysed by carboxymethylenebutenolidase: SOIL9_03620, SOIL9_56170, SOIL9_60580.
* 1-Hydroxymethylnaphthalene <=> 1-Naphthaldehyde. 1-Hydroxymethylnaphthalene + NAD+ <=> 1-Naphthaldehyde + NADH + H+ (R06917, EC 1.1.1.1). Catalysed by S-(hydroxymethyl)glutathione dehydrogenase / alcohol dehydrogenase: SOIL9_38310.
* (2-Naphthyl)methanol <=> 2-Naphthaldehyde. (2-Naphthyl)methanol + NAD+ <=> 2-Naphthaldehyde + NADH + H+ (R06927, EC 1.1.1.1). Catalysed by S-(hydroxymethyl)glutathione dehydrogenase / alcohol dehydrogenase: SOIL9_38310.
* Phenylacetonitrile <=> Phenylacetic acid. Phenylacetonitrile + 2 H2O <=> Phenylacetic acid + Ammonia (R07855, EC 3.5.5.1). Catalysed by nitrilase: SOIL9_79060.
* Benzonitrile <=> Benzoate. Benzonitrile + 2 H2O <=> Benzoate + Ammonia (R05591, EC 3.5.5.1). Catalysed by nitrilase: SOIL9_79060.
* Nerol <=> cis-Citral. Nerol + NADP+ <=> cis-Citral + NADPH + H+ (R08083, EC 1.1.1.183). Catalysed by alcohol/geraniol dehydrogenase (NADP+): SOIL9_73480.
* 5-Fluoromuconolactone <=> 2-Maleylacetate. 5-Fluoromuconolactone + H2O <=> 2-Maleylacetate + Hydrofluoric acid (R08120, EC 3.1.1.45). Catalysed by carboxymethylenebutenolidase: SOIL9_03620, SOIL9_56170, SOIL9_60580.
* 3-Fluoro-cis,cis-muconate <=> 4-Fluoromuconolactone (R08116, EC 5.5.1.1). Catalysed by muconate cycloisomerase: SOIL9_38760.
* 4-Fluoromuconolactone <=> 2-Maleylacetate. 4-Fluoromuconolactone + H2O <=> 2-Maleylacetate + Hydrofluoric acid (R08121, EC 3.1.1.45). Catalysed by carboxymethylenebutenolidase: SOIL9_03620, SOIL9_56170, SOIL9_60580.
* 2,3,5-Trichlorodienelactone <=> 2,3,5-Trichloromaleylacetate. 2,3,5-Trichlorodienelactone + H2O <=> 2,3,5-Trichloromaleylacetate (R09136, EC 3.1.1.45). Catalysed by carboxymethylenebutenolidase: SOIL9_03620, SOIL9_56170, SOIL9_60580.
* 3-Chloro-2-methyldienelactone <=> 3-Chloro-2-methylmaleylacetate. 3-Chloro-2-methyldienelactone + H2O <=> 3-Chloro-2-methylmaleylacetate (R09220, EC 3.1.1.45). Catalysed by carboxymethylenebutenolidase: SOIL9_03620, SOIL9_56170, SOIL9_60580.
* 2-Chloro-5-methyl-cis-dienelactone <=> 2-Chloro-5-methylmaleylacetate. 2-Chloro-5-methyl-cis-dienelactone + H2O <=> 2-Chloro-5-methylmaleylacetate (R09222, EC 3.1.1.45). Catalysed by carboxymethylenebutenolidase: SOIL9_03620, SOIL9_56170, SOIL9_60580.
* 1D-chiro-Inositol <=> 1-Keto-D-chiro-inositol. 1D-chiro-Inositol + NAD+ <=> 1-Keto-D-chiro-inositol + NADH + H+ (R09951, EC 1.1.1.369). Catalysed by myo-inositol 2-dehydrogenase / D-chiro-inositol 1-dehydrogenase: SOIL9_11410, SOIL9_31370.
* 2-Aminoethylphosphonate <=> Phosphonoacetaldehyde. 2-Aminoethylphosphonate + Oxygen + H2O <=> Phosphonoacetaldehyde + Ammonia + Hydrogen peroxide (R13389, EC 1.5.3.27). Catalysed by 2-(methylaminoethyl)phosphonate oxidase: SOIL9_80290.

[Other genes on the map]
* SOIL9_68300: 2fe-2s ferredoxin : 2Fe-2S ferredoxin OS=Candidatus Nitrospira defluvii GN=fdxB PE=4 SV=1: Fer2 [K04755]
* SOIL9_46010: alkanesulfonate monooxygenase : Gll4257 protein OS=Gloeobacter violaceus (strain PCC 7421) GN=gll4257 PE=4 SV=1: Bac_luciferase [K17228; EC 1.14.14.35]

[Modules complete in this genome]
* Pentose phosphate pathway (Pentose phosphate cycle) (M00004)
* Pentose phosphate pathway, oxidative phase, glucose-6P => ribulose-5P (M00006)
* Pentose phosphate pathway, non-oxidative phase, fructose-6P => ribose-5P (M00007)
* Assimilatory sulfate reduction, sulfate => H2S (M00176)
* Assimilatory nitrate reduction, nitrate => ammonia (M00531)
* Methylcitrate cycle (M00982)
